Chloroalkane and chloroalkene degradation - Methylacidimicrobium sp. B4
KEGG pathway mehb00625
Organism: Methylacidimicrobium sp. B4
Derived from the reference map by orthology, which does not show that the pathway is active here.
Only part of this genome's gene assignments is listed here.
Class: Metabolism > Xenobiotics biodegradation and metabolism

Reactions
  Acetylene => Ethylene. Acetylene + Reduced ferredoxin + 2 H+ + ATP + H2O <=> Ethylene + Oxidized ferredoxin + ADP + Orthophosphate (R05496, EC 1.18.6.1). Catalysed by nitrogenase molybdenum-iron protein alpha chain: nifD (MacB4_02830); nitrogenase iron protein NifH: nifH (MacB4_02835).
